Pathway: Biosynthesis of nucleotide sugars - Brachybacterium kimchii
KEGG pathway bki01250
Organism: Brachybacterium kimchii (Prokaryotes > Bacteria > Actinomycetota > Brachybacterium)
The steps and any description are KEGG's general ones. This genome's genes are matched to them by orthology.
Class: Pathway map

[UDP-MurNAc biosynthesis, Fru-6P => UDP-MurNAc (module M00995, complete in this genome)]
1. D-Fructose 6-phosphate => D-Glucosamine 6-phosphate. L-Glutamine + D-Fructose 6-phosphate <=> L-Glutamate + D-Glucosamine 6-phosphate (R00768, EC 2.6.1.16). Catalysed by glutamine---fructose-6-phosphate transaminase (isomerizing): glmS (M4486_00375).
2. D-Glucosamine 6-phosphate => alpha-D-Glucosamine 1-phosphate. alpha-D-Glucosamine 1-phosphate <=> D-Glucosamine 6-phosphate (R02060, EC 5.4.2.10). Catalysed by phosphoglucosamine mutase: glmM (M4486_00365).
3. alpha-D-Glucosamine 1-phosphate => N-Acetyl-alpha-D-glucosamine 1-phosphate. Acetyl-CoA + alpha-D-Glucosamine 1-phosphate <=> CoA + N-Acetyl-alpha-D-glucosamine 1-phosphate (R05332, EC 2.3.1.157). Catalysed by bifunctional UDP-N-acetylglucosamine pyrophosphorylase / glucosamine-1-phosphate N-acetyltransferase: glmU (M4486_07000).
4. N-Acetyl-alpha-D-glucosamine 1-phosphate => UDP-N-acetyl-alpha-D-glucosamine. UTP + N-Acetyl-alpha-D-glucosamine 1-phosphate <=> Diphosphate + UDP-N-acetyl-alpha-D-glucosamine (R00416, EC 2.7.7.23). Catalysed by bifunctional UDP-N-acetylglucosamine pyrophosphorylase / glucosamine-1-phosphate N-acetyltransferase: glmU.
5. UDP-N-acetyl-alpha-D-glucosamine => UDP-N-acetyl-3-(1-carboxyvinyl)-D-glucosamine. Phosphoenolpyruvate + UDP-N-acetyl-alpha-D-glucosamine <=> UDP-N-acetyl-3-(1-carboxyvinyl)-D-glucosamine + Orthophosphate (R00660, EC 2.5.1.7). Catalysed by UDP-N-acetylglucosamine 1-carboxyvinyltransferase: murA (M4486_02850), M4486_14945.
6. UDP-N-acetyl-3-(1-carboxyvinyl)-D-glucosamine => UDP-N-acetylmuramate. UDP-N-acetylmuramate + NAD+ <=> UDP-N-acetyl-3-(1-carboxyvinyl)-D-glucosamine + NADH + H+ (R03191, EC 1.3.1.98). Catalysed by UDP-N-acetylmuramate dehydrogenase: M4486_01245. Alternatively: UDP-N-acetylmuramate + NADP+ <=> UDP-N-acetyl-3-(1-carboxyvinyl)-D-glucosamine + NADPH + H+ (R03192, EC 1.3.1.98). Catalysed by UDP-N-acetylmuramate dehydrogenase: M4486_01245.

[UDP-Glc biosynthesis, Glc => UDP-Glc (module M00549, complete in this genome)]
1. alpha-D-Glucose => alpha-D-Glucose 6-phosphate. ATP + alpha-D-Glucose <=> ADP + alpha-D-Glucose 6-phosphate (R01786, EC 2.7.1.2). Catalysed by glucokinase: M4486_00835, M4486_06570. Alternatively: Polyphosphate + alpha-D-Glucose <=> Polyphosphate + alpha-D-Glucose 6-phosphate (R02189, EC 2.7.1.63). Catalysed by polyphosphate glucokinase: M4486_03650, M4486_05230.
2. alpha-D-Glucose 6-phosphate => D-Glucose 1-phosphate. D-Glucose 1-phosphate <=> alpha-D-Glucose 6-phosphate (R00959, EC 5.4.2.2). Catalysed by phosphoglucomutase: pgm (M4486_10890).
3. D-Glucose 1-phosphate => UDP-glucose. UTP + D-Glucose 1-phosphate <=> Diphosphate + UDP-glucose (R00289, EC 2.7.7.9). Catalysed by UTP--glucose-1-phosphate uridylyltransferase: M4486_03280.

[UDP-Galf biosynthesis, UDP-Glc => UDP-Galf (module M01004, complete in this genome)]
1. UDP-glucose <=> UDP-alpha-D-galactose (R00291, EC 5.1.3.2). Catalysed by UDP-glucose 4-epimerase: galE (M4486_09015).
2. UDP-alpha-D-galactose <=> UDP-alpha-D-galactofuranose (R00505, EC 5.4.99.9). Catalysed by UDP-galactopyranose mutase: glf (M4486_01555).

[GDP-Man biosynthesis, Fru-6P => GDP-Man (module M01000, partly present)]
1. D-Fructose 6-phosphate <=> D-Mannose 6-phosphate. D-Mannose 6-phosphate <=> D-Fructose 6-phosphate (R00772, EC 5.3.1.8). Catalysed by mannose-6-phosphate isomerase: manA (M4486_12535).
2. D-Mannose 6-phosphate <=> D-Mannose 1-phosphate (R01818, EC 5.4.2.8). Catalysed by phosphomannomutase: M4486_01385, M4486_01605.
3. D-Mannose 1-phosphate => GDP-mannose. Reaction R00885. No gene is listed for this step.

[Further reactions]
D-Glucose 1-phosphate => dTDP-glucose. dTTP + D-Glucose 1-phosphate <=> Diphosphate + dTDP-glucose (R02328, EC 2.7.7.24). Catalysed by glucose-1-phosphate thymidylyltransferase: M4486_16070.
UDP-N-acetyl-alpha-D-glucosamine => UDP-N-acetyl-2-amino-2-deoxy-D-glucuronate. UDP-N-acetyl-alpha-D-glucosamine + 2 NAD+ + H2O <=> UDP-N-acetyl-2-amino-2-deoxy-D-glucuronate + 2 NADH + 2 H+ (R00421, EC 1.1.1.136). Catalysed by UDP-N-acetyl-D-glucosamine dehydrogenase: M4486_10535.
UDP-2-acetamido-3-amino-2,3-dideoxy-alpha-D-glucuronate => UDP-2,3-diacetamido-2,3-dideoxy-alpha-D-glucuronate. Acetyl-CoA + UDP-2-acetamido-3-amino-2,3-dideoxy-alpha-D-glucuronate <=> CoA + UDP-2,3-diacetamido-2,3-dideoxy-alpha-D-glucuronate (R10100, EC 2.3.1.201). Catalysed by UDP-2-acetamido-3-amino-2,3-dideoxy-glucuronate N-acetyltransferase: M4486_01455.
1,6-Anhydro-N-acetyl-beta-muramate => N-Acetylmuramic acid 6-phosphate. ATP + 1,6-Anhydro-N-acetyl-beta-muramate + H2O <=> ADP + N-Acetylmuramic acid 6-phosphate (R12755, EC 2.7.1.170). Catalysed by anhydro-N-acetylmuramic acid kinase: M4486_09925.
UDP-glucose => UDP-glucuronate. UDP-glucose + H2O + 2 NAD+ <=> UDP-glucuronate + 2 NADH + 2 H+ (R00286, EC 1.1.1.22). Catalysed by UDPglucose 6-dehydrogenase: M4486_11410.
alpha-D-Galactose => alpha-D-Galactose 1-phosphate. ATP + alpha-D-Galactose <=> ADP + alpha-D-Galactose 1-phosphate (R01092, EC 2.7.1.6). Catalysed by galactokinase: M4486_16075, galK (M4486_19380).
UDP-N-acetyl-alpha-D-glucosamine <=> UDP-N-acetyl-D-mannosamine (R00420, EC 5.1.3.14). Catalysed by UDP-N-acetylglucosamine 2-epimerase (non-hydrolysing): wecB (M4486_01505), wecB (M4486_10540).
D-Glucose 1-phosphate => ADP-glucose. ATP + D-Glucose 1-phosphate <=> Diphosphate + ADP-glucose (R00948, EC 2.7.7.27). Catalysed by glucose-1-phosphate adenylyltransferase: glgC (M4486_05585).
alpha-D-Glucose 6-phosphate <=> D-Fructose 6-phosphate (R13199, EC 5.3.1.9). Catalysed by glucose-6-phosphate isomerase: pgi (M4486_08085).
UDP-glucose => UDP-6-sulfoquinovose. UDP-glucose + Sulfite <=> UDP-6-sulfoquinovose + H2O (R05775, EC 3.13.1.1). Catalysed by UDP-sulfoquinovose synthase: M4486_18335.
UDP-L-arabinose <=> UDP-L-arabinofuranose (R09009, EC 5.4.99.9). Catalysed by UDP-galactopyranose mutase: glf.
D-Fructose => D-Fructose 6-phosphate. ATP + D-Fructose <=> ADP + D-Fructose 6-phosphate (R00760, EC 2.7.1.4). Catalysed by fructokinase: M4486_00465.

[Modules complete in this genome]
UDP-Glc biosynthesis, Glc => UDP-Glc (M00549)
UDP-GlcNAc biosynthesis, prokaryotes, Fru-6P => UDP-GlcNAc (M00909)
UDP-MurNAc biosynthesis, Fru-6P => UDP-MurNAc (M00995)
UDP-Galf biosynthesis, UDP-Glc => UDP-Galf (M01004)
